AGORA2 Lactobacillus reuteri ERR2221204: Fructose and mannose metabolism
Organism: Lactobacillus reuteri ERR2221204
8 reactions and 6 genes.
Reactions are grouped by the subsystem they have in other AGORA2 strains.

1. D-Fructose 1-Phosphate D-Glyceraldehyde-3-Phosphate-Lyase (FBA2), EC 4.1.2.13
   D-Fructose 1-phosphate ⇌ Dihydroxyacetone phosphate + D-Glyceraldehyde  (cytoplasm)
   Genes: ERR2221204.contigs.RAST.CDS.180

2. Mannose-1-Phosphate Guanylyltransferase (GDP) (MAN1PT2), EC 2.7.7.22
   GDP + H+ + D-Mannose 1-phosphate → GDP-alpha-D-mannose(2-) + phosphate  (cytoplasm)

3. Alpha-galactosidase (EC 3.2.1.22) (MANA4)
   H2O + mannotriose (beta-1,4) ⇌ D-Galactose + Melibiose  (cytoplasm)
   Genes: ERR2221204.contigs.RAST.CDS.627

4. mannose isomerase (MANISO)
   D-Mannose ⇌ D-Fructose  (cytoplasm)

5. Hexokinase (D-Fructose:ATP) (HEX7), EC 2.7.1.1, 2.7.1.4
   ATP + D-Fructose → ADP + D-Fructose 6-phosphate + H+  (cytoplasm)
   Genes: ERR2221204.contigs.RAST.CDS.625

6. D-Fructose-6-phosphate D-erythrose-4-phosphate-lyase (F6PE4PL), EC 4.1.2.22
   D-Fructose 6-phosphate + phosphate → Acetyl phosphate + D-Erythrose 4-phosphate + H2O  (cytoplasm)
   Genes: ERR2221204.contigs.RAST.CDS.1755

7. Phosphomannomutase, irreversible (PMANMi)
   D-Mannose 1-phosphate → D-Mannose 6-phosphate  (cytoplasm)
   Genes: ERR2221204.contigs.RAST.CDS.1240

8. D-Sorbitol Dehydrogenase (D-Fructose Producing) (SBTD_D2), EC 1.1.1.14, 1.1.1.15
   NAD+ + D-glucitol → D-Fructose + H+ + NADH  (cytoplasm)
   Genes: ERR2221204.contigs.RAST.CDS.1879

Genes: ERR2221204.contigs.RAST.CDS.1755, ERR2221204.contigs.RAST.CDS.180, ERR2221204.contigs.RAST.CDS.625, ERR2221204.contigs.RAST.CDS.627, ERR2221204.contigs.RAST.CDS.1240, ERR2221204.contigs.RAST.CDS.1879